Glycolysis/gluconeogenesis in Coprococcus eutactus ATCC 27759
Subsystem of AGORA 1.03 Coprococcus eutactus ATCC 27759, a genome-scale metabolic model of Coprococcus eutactus ATCC 27759. It holds 31 reactions and 23 genes.

reaction | equation | compartment | EC | gene rule | PMID
6-phospho-beta-glucosidase | H2O + Salicin 6-phosphate -> 2-(Hydroxymethyl)phenol + D-Glucose 6-phosphate | cytosol | 3.2.1.86 | 411474.6.peg.1309 or 411474.6.peg.461 | -
alpha-D-Glucose 6-phosphate ketol-isomerase | D-Glucose 6-phosphate <-> beta-D-glucose 6-phosphate | cytosol | 5.1.3.15, 5.3.1.9 | 411474.6.peg.1753 | -
beta-D-Glucose 6-phosphate ketol-isomerase | beta-D-glucose 6-phosphate <-> D-Fructose 6-phosphate | cytosol | 5.3.1.9 | 411474.6.peg.1753 | -
Phosphofructokinase | ATP + D-Fructose 6-phosphate -> ADP + D-Fructose 1,6-bisphosphate + H+ | cytosol | 2.7.1.11 | 411474.6.peg.1806 or 411474.6.peg.658 | -
Fructose-Bisphosphate Aldolase | D-Fructose 1,6-bisphosphate <-> Dihydroxyacetone phosphate + Glyceraldehyde 3-phosphate | cytosol | 4.1.2.13 | 411474.6.peg.1977 | -
Triose-Phosphate Isomerase | Dihydroxyacetone phosphate <-> Glyceraldehyde 3-phosphate | cytosol | 5.3.1.1 | 411474.6.peg.2023 | -
Glyceraldehyde-3-Phosphate Dehydrogenase | Glyceraldehyde 3-phosphate + NAD+ + phosphate <-> 3-Phospho-D-glyceroyl phosphate + H+ + NADH | cytosol | 1.2.1.12, 1.2.1.59 | 411474.6.peg.2025 | -
Acylphosphatase | 3-Phospho-D-glyceroyl phosphate + H2O -> 3-Phospho-D-glycerate + H+ + phosphate | cytosol | 3.6.1.7 | 411474.6.peg.2496 | -
Phosphoglycerate Kinase | 3-Phospho-D-glycerate + ATP <-> 3-Phospho-D-glyceroyl phosphate + ADP | cytosol | 2.7.2.3 | 411474.6.peg.2024 | -
Phosphoglycerate Mutase | D-Glycerate 2-phosphate <-> 3-Phospho-D-glycerate | cytosol | 5.4.2.1, 5.4.2.11, 5.4.2.12 | 411474.6.peg.1076 or 411474.6.peg.2207 | -
Pyrophosphate--fructose 6-phosphate 1-phosphotransferase, beta subunit (EC 2.7.1.90) | D-Fructose 6-phosphate + Diphosphate -> D-Fructose 1,6-bisphosphate + H+ + phosphate | cytosol | - | 411474.6.peg.561 | -
Glucose-6-Phosphate Isomerase | D-Glucose 6-phosphate <-> D-Fructose 6-phosphate | cytosol | 5.3.1.9 | 411474.6.peg.1753 | -
phosphoglucomutase | beta D-Glucose 1-phosphate <-> beta-D-glucose 6-phosphate | cytosol | - | 411474.6.peg.517 | -
Phosphoglucomutase | D-Glucose 1-phosphate <-> D-Glucose 6-phosphate | cytosol | 5.4.2.2, 5.4.2.5, 5.4.2.8 | - | -
Salicin 6 phosphate glucohydrolase | H2O + Salicin 6-phosphate -> 2-(Hydroxymethyl)phenol + beta-D-glucose 6-phosphate | cytosol | - | 411474.6.peg.1309 or 411474.6.peg.461 | -
Arbutin 6-phosphate glucohydrolase | Arbutin 6-phosphate + H2O -> D-Glucose 6-phosphate + Hydroquinone | cytosol | 3.2.1.86 | 411474.6.peg.1309 or 411474.6.peg.461 | -
Arbutin 6-phosphate glucohydrolase | Arbutin 6-phosphate + H2O -> beta-D-glucose 6-phosphate + Hydroquinone | cytosol | - | 411474.6.peg.1309 or 411474.6.peg.461 | -
alcohol dehydrogenase (ethanol) | ethanol + NAD+ <-> acetaldehyde + H+ + NADH | cytosol | 1.1.1.1, 1.1.1.71 | 411474.6.peg.749 | -
6-phospho-beta-glucosidase | 6-Phospho-beta-D-glucosyl-(1,4)-D-glucose + H2O -> D-Glucose 6-phosphate + D-glucose | cytosol | - | 411474.6.peg.1309 or 411474.6.peg.461 | -
Hexokinase (D-Glucose:ATP) | ATP + D-glucose -> ADP + D-Glucose 6-phosphate + H+ | cytosol | 2.7.1.1, 2.7.1.2 | 411474.6.peg.476 | -
Enolase | D-Glycerate 2-phosphate <-> H2O + Phosphoenolpyruvate | cytosol | 4.2.1.11 | 411474.6.peg.672 | -
Pyruvate Kinase | ADP + H+ + Phosphoenolpyruvate -> ATP + pyruvate | cytosol | 2.7.1.40 | 411474.6.peg.807 | -
L-Lactate Dehydrogenase | (S)-lactate + NAD+ <-> H+ + NADH + pyruvate | cytosol | 1.1.1.27 | 411474.6.peg.2297 | -
pyruvate dehydrogenase (lipoamide) | H+ + lipoamide + pyruvate -> S-Acetyldihydrolipoamide + CO2 | cytosol | 1.2.4.1 | - | -
pyruvate dehydrogenase (dihydrolipoamide) reversible | S-Acetyldihydrolipoamide + CoA <-> Acetyl-CoA + dihydrolipoamide | cytosol | 2.3.1.12, 2.3.1.168 | - | -
pyruvate dehydrogenase (dihydrolipoamide dehydrogenase) | dihydrolipoamide + NAD+ -> H+ + lipoamide + NADH | cytosol | - | - | -
Pyruvate,phosphate dikinase. | ATP + phosphate + pyruvate -> AMP + H+ + Phosphoenolpyruvate + Diphosphate | cytosol | 2.7.9.1 | 411474.6.peg.2534 | -
fructose-1-phosphate kinase | ATP + D-Fructose 1-phosphate -> ADP + D-Fructose 1,6-bisphosphate + H+ | cytosol | 2.7.1.56 | 411474.6.peg.1300 | -
glucose-1-phosphate adenylyltransferase | ATP + D-Glucose 1-phosphate + H+ -> ADP alpha-D-glucoside(2-) + Diphosphate | cytosol | 2.7.7.27 | 411474.6.peg.2221 and 411474.6.peg.2222 | -
ATPD-glucose 6-phosphotransferase | ATP + beta D-glucose -> ADP + beta-D-glucose 6-phosphate + H+ | cytosol | - | 411474.6.peg.476 | -
Phosphofructokinase | ATP + D-Tagatose 6-phosphate -> ADP + H+ + D-Tagatose 1,6-biphosphate | cytosol | 2.7.1.11, 2.7.1.144, 2.7.1.56 | 411474.6.peg.1300 or 411474.6.peg.1806 or 411474.6.peg.561 or 411474.6.peg.658 | -

Genes: 411474.6.peg.1309, 411474.6.peg.461, 411474.6.peg.2496, 411474.6.peg.749, 411474.6.peg.672, 411474.6.peg.1977, 411474.6.peg.1300, 411474.6.peg.1753, 411474.6.peg.2025, 411474.6.peg.2221, 411474.6.peg.2222, 411474.6.peg.476, 411474.6.peg.2297, 411474.6.peg.1806, 411474.6.peg.658, 411474.6.peg.561, 411474.6.peg.2024, 411474.6.peg.1076, 411474.6.peg.2207, 411474.6.peg.517, 411474.6.peg.2534, 411474.6.peg.807, 411474.6.peg.2023